One subsystem of The Consensus Genome-Scale Metabolic Model of Yeast (hongzhonglu/digital_cell_course), a genome-scale metabolic model of Saccharomyces cerevisiae S288C: 10 reactions and 22 genes.

1. 1,3-beta-glucan synthase, EC 2.4.1.34
   UDP-D-glucose [cytoplasm] => (1->3)-beta-D-glucan [cell envelope] + H+ [cytoplasm] + UDP [cytoplasm]
   Genes: (RHO1 and FKS1) or (RHO1 and GSC2) or (RHO1 and FKS3)
   Evidence: PMID 7649185
   Note: MetaNetX ID curated (PR #220)

2. 1,6-beta-glucan synthase
   UDP-D-glucose [cytoplasm] => (1->6)-beta-D-glucan [cell envelope] + H+ [cytoplasm] + UDP [cytoplasm]
   Genes: SKN1 or KRE6
   Evidence: PMID 8321211

3. alpha,alpha-trehalose-phosphate synthase (UDP-forming), EC 2.4.1.15, 3.1.3.12
   D-glucose 6-phosphate + UDP-D-glucose => alpha,alpha-trehalose 6-phosphate + H+ + UDP  (cytoplasm)
   Genes: (TPS1 and TPS2 and TSL1) or (TPS1 and TPS2 and TPS3)
   Evidence: PMID 21623372
   Note: MetaNetX ID curated (PR #220)

4. trehalose-phosphatase, EC 2.4.1.15, 3.1.3.12
   alpha,alpha-trehalose 6-phosphate + H2O => phosphate + trehalose  (cytoplasm)
   Genes: (TPS1 and TPS2 and TSL1) or (TPS1 and TPS2 and TPS3)
   Evidence: PMID 21623372

5. alpha,alpha-trehalase, EC 3.2.1.28
   H2O + trehalose => 2 D-glucose  (cytoplasm)
   Genes: NTH1
   Evidence: PMID 8764988

6. exo-1,3-beta-glucan glucohydrase, EC 3.2.1.58, 3.2.1.6
   (1->3)-beta-D-glucan + H2O => D-glucose  (extracellular)
   Genes: EXG2 or BGL2 or EXG1 or DSE4 or SPR1
   Evidence: PMID 8458852

7. glycogen (starch) synthase, EC 2.4.1.11, 2.4.1.186
   UDP-D-glucose => glycogen + H+ + UDP  (cytoplasm)
   Genes: (GSY1 and GLG2) or (GSY1 and GLG1) or (GLG2 and GSY2) or (GLG1 and GSY2)
   Evidence: PMID 8900126
   Note: MetaNetX ID curated (PR #220) | model.S(610,399) curated (PR #222)

8. glucan 1,4-alpha-glucosidase, EC 2.4.1.25, 3.2.1.33
   glycogen + H2O => D-glucose  (cytoplasm)
   Genes: GDB1
   Evidence: PMID 11094287

9. glycogen phosphorylase, EC 2.4.1.1
   glycogen + phosphate => D-glucose 1-phosphate  (cytoplasm)
   Genes: GPH1

10. alpha-glucosidase, EC 3.2.1.20
   H2O + 6-O-alpha-D-glucopyranosyl-D-fructofuranose => D-fructose + D-glucose  (cytoplasm)
   Note: added after the Biolog update (PR #149); sabiork:11700;6-O-alpha-D-glucopyranosyl-D-fructofuranose_C Source

Subsystem: Starch and sucrose metabolism